EMBL GEMs Streptomyces gilvigriseus MUSC 26: Alternate Carbon Metabolism
Organism: Streptomyces gilvigriseus MUSC 26
90 reactions and 79 genes.
The model file names no subsystems; reactions are grouped by the subsystem or pathway that their identifiers have in BiGG, VMH, KEGG or MetaCyc, so a group may be only a fragment of its pathway.

- H+ + NADH + 2-Dehydro-D-gluconate -> D-Gluconate + NAD+ in the cytosol. 2-dehydro-D-gluconate reductase (NADH), encoded by WP_071657274.1.
- 5-Dehydro-D-gluconate + H+ + NADPH <-> D-Gluconate + NADP+ in the cytosol. 5-dehydro-D-gluconate reductase (EC 1.1.1.69), encoded by WP_071658527.1 or WP_071658639.1.
- ATP + D-Gluconate -> 6-Phospho-D-gluconate + ADP + H+ in the cytosol. Gluconokinase (EC 2.7.1.12), encoded by WP_071658035.1.
- H+ + NADPH + 2-Dehydro-D-gluconate -> D-Gluconate + NADP+ in the cytosol. 2-dehydro-D-gluconate reductase (NADPH) (EC 1.1.1.215), encoded by WP_071657274.1.
- H2O + 2-Hydroxyhepta-2-4-dienedioate -> 2,4-Dihydroxyhept-2-enedioate in the cytosol. 2hh24dd hydratase, encoded by WP_071655725.1.
- 2,4-Dihydroxyhept-2-enedioate -> Pyruvate + Succinic semialdehyde in the cytosol. 2,4-dihydroxyhept-2-ene-1,7-dioic acid aldolase (EC 4.1.2.52), no gene assigned.
- D-Ribulose 5-phosphate <-> D-Arabinose 5-phosphate in the cytosol. Arabinose-5-phosphate isomerase (EC 5.3.1.13), no gene assigned.
- Arbutin 6-phosphate + H2O -> D-Glucose 6-phosphate + Hydroquinone in the cytosol. Arbutin 6-phosphate glucohydrolase (EC 3.2.1.86), encoded by WP_071656083.1 or WP_071658340.1.
- D-Glucose 1-phosphate <-> D-Glucose 6-phosphate in the cytosol. Phosphoglucomutase (EC 5.4.2.5), encoded by WP_071656708.1 or WP_071658341.1.
- D-Glucose 6-phosphate + UDPglucose -> H+ + Alpha,alpha'-Trehalose 6-phosphate + UDP in the cytosol. Alpha,alpha-trehalose-phosphate synthase (UDP-forming) (EC 2.4.1.15), encoded by WP_071656971.1.
- H2O + Alpha,alpha'-Trehalose 6-phosphate -> D-Glucose 6-phosphate + D-Glucose in the cytosol. Trehalose-6-phosphate hydrolase (EC 3.2.1.93), encoded by WP_079170496.1.
- D-Glucose <-> D-Fructose in the cytosol. Xylose isomerase (EC 5.3.1.5), encoded by WP_071658033.1.
- ATP + D-Fructose -> ADP + D-Fructose 6-phosphate + H+ in the cytosol. Hexokinase (D-fructose:ATP) (EC 2.7.1.4), encoded by WP_071654695.1 or WP_071655784.1 or WP_079170605.1.
- D-Mannose 6-phosphate <-> D-Fructose 6-phosphate in the cytosol. Mannose-6-phosphate isomerase (EC 5.3.1.8), encoded by WP_071657111.1 or WP_071657402.1 or WP_079170294.1.
- H2O + Alpha,alpha'-Trehalose 6-phosphate -> Phosphate + Trehalose in the cytosol. Trehalose-phosphatase (EC 3.1.3.12), encoded by WP_071656972.1.
- Trehalose <-> Maltose in the cytosol. Maltose trehalose isomerase (EC 5.4.99.16), encoded by WP_071656820.1 or WP_071658828.1.
- Maltose + Maltotriose -> D-Glucose + Maltotetraose in the cytosol. Amylomaltase (maltotriose) (EC 2.4.1.25), encoded by WP_071656208.1.
- Maltose + Maltotetraose -> D-Glucose + Maltopentaose in the cytosol. Amylomaltase (maltotetraose) (EC 2.4.1.25), encoded by WP_071656208.1.
- Maltose + Maltopentaose -> D-Glucose + Maltohexaose in the cytosol. Amylomaltase (maltopentaose) (EC 2.4.1.25), encoded by WP_071656208.1.
- Maltose + Maltohexaose -> D-Glucose + Maltoheptaose in the cytosol. Amylomaltase (maltohexaose) (EC 2.4.1.25), encoded by WP_071656208.1.
- Maltoheptaose + Phosphate <-> D-Glucose 1-phosphate + Maltohexaose in the cytosol. Maltodextrin phosphorylase (maltoheptaose) (EC 2.4.1.1), no gene assigned.
- Maltohexaose + Phosphate <-> D-Glucose 1-phosphate + Maltopentaose in the cytosol. Maltodextrin phosphorylase (maltohexaose) (EC 2.4.1.1), no gene assigned.
- Maltopentaose -> Maltotriosyltrehalose in the cytosol. Maltooligosyltrehalose synthase (maltopentaose), no gene assigned.
- H2O + Maltotriosyltrehalose -> Maltotriose + Trehalose in the cytosol. Maltooligosyltrehalose trehalohydrolase (maltotriosyltrehalose), no gene assigned.
- N-acetylmuramate 6-phosphate + H2O -> N-Acetyl-D-glucosamine 6-phosphate + D-Lactate in the cytosol. N-acetylmuramate 6-phosphate hydrolase (EC 4.2.1.126), encoded by WP_071656966.1.
- N-Acetyl-D-glucosamine 6-phosphate + H2O -> Acetate + D-Glucosamine 6-phosphate in the cytosol. N-acetylglucosamine-6-phosphate deacetylase (EC 3.5.1.25), encoded by WP_071656977.1.
- D-Glucosamine 6-phosphate + H2O -> D-Fructose 6-phosphate + Ammonium in the cytosol. Glucosamine-6-phosphate deaminase (EC 3.5.99.6), encoded by WP_071656975.1.
- N-Acetyl-D-mannosamine 6-phosphate <-> N-Acetyl-D-glucosamine 6-phosphate in the cytosol. N-acetylmannosamine 6-phosphate epimerase (EC 5.1.3.9), no gene assigned.
- Methanol + NAD+ <-> Formaldehyde + H+ + NADH in the cytosol. Alcohol dehydrogenase (methanol) (EC 1.1.1.244), no gene assigned.
- H2O + NADP+ + Propanal -> 2 H+ + NADPH + Propionate (n-C3:0) in the cytosol. Aldehyde dehydrogenase (propanal, NADP), encoded by WP_071658249.1.
- Butanal + H2O + NAD+ -> Butyrate (n-C4:0) + 2 H+ + NADH in the cytosol. Aldehyde dehydrogenase (butanal, NAD), encoded by WP_079170011.1.
- Butanal + H2O + Ferredoxin (oxidized form 4:2) <-> Butyrate (n-C4:0) + 3 H+ + Ferredoxin (reduced form 4:2) in the cytosol. Butyraldehyde:ferredoxin oxidoreductase, no gene assigned.
- 2-Oxobutanoate + CoA + Ferredoxin (oxidized form 4:2) <-> CO2 + H+ + Propanoyl-CoA + Ferredoxin (reduced form 4:2) in the cytosol. Pyruvate synthase, no gene assigned.
- (S)-3-Methyl-2-oxopentanoate + CoA + Ferredoxin (oxidized form 4:2) <-> CO2 + H+ + 2-Methylbutanoyl-CoA + Ferredoxin (reduced form 4:2) in the cytosol. 3-methyl-2-oxopentanoate dehydrogenase (ferredoxin), no gene assigned.
- D-Altronate -> 2-Dehydro-3-deoxy-D-gluconate + H2O in the cytosol. Altronate hydrolase (EC 4.2.1.7), encoded by WP_071657113.1.
- 2-Dehydro-3-deoxy-D-gluconate + ATP -> 2-Dehydro-3-deoxy-D-gluconate 6-phosphate + ADP + H+ in the cytosol. 2-dehydro-3-deoxygluconokinase (EC 2.7.1.45), no gene assigned.
- N-Acetyl-D-mannosamine + ATP -> N-Acetyl-D-mannosamine 6-phosphate + ADP + H+ in the cytosol. N-acetyl-D-mannosamine kinase (EC 2.7.1.60), no gene assigned.
- D Arabinose <-> D-Ribulose in the cytosol. L-fucose isomerase (EC 5.3.1.3), encoded by WP_079170173.1.
- L-Arginine + H2O -> L-Citrulline + Ammonium in the cytosol. Arginine deiminase (EC 3.5.3.6), encoded by WP_071654931.1 or WP_071658731.1 or WP_079169945.1.
- H2O + 6pgg c -> D-Glucose 6-phosphate + D-Glucose in the cytosol. 6-phospho-beta-glucosidase, encoded by WP_071656083.1 or WP_071658340.1.
- H2O + Cyclic diguanosine monophosphate -> H+ + 5-Phosphoguanylyl(3->5)guanosine in the cytosol. 3,5-cyclic-nucleotide phosphodiesterase, encoded by WP_071655556.1 or WP_071655910.1 or WP_071656315.1 or WP_079170077.1 or WP_079170293.1.
- D-tartrate -> H2O + Oxaloacetate in the cytosol. D(-)-tartrate dehydratase (EC 4.2.1.81), encoded by WP_071655136.1.
- H2O + Sucrose 6-phosphate -> D-Fructose + D-Glucose 6-phosphate in the cytosol. Beta-fructofuranosidase (EC 3.2.1.26), no gene assigned.
- ATP + D-Fructose 1-phosphate -> ADP + D-Fructose 1,6-bisphosphate + H+ in the cytosol. Fructose-1-phosphate kinase (EC 2.7.1.56), encoded by WP_071656978.1.
- D-Galactarate -> 5-Dehydro-4-deoxy-D-glucarate + H2O in the cytosol. Galactarate dehydratase (EC 4.2.1.42), encoded by WP_071657113.1.
- 5-Dehydro-4-deoxy-D-glucarate -> 2-Hydroxy-3-oxopropanoate + Pyruvate in the cytosol. 5-dehydro-4-deoxyglucarate aldolase (EC 4.1.2.20), no gene assigned.
- Hydroxypyruvate <-> 2-Hydroxy-3-oxopropanoate in the cytosol. Hydroxypyruvate isomerase (EC 5.3.1.22), encoded by WP_071656197.1.
- 2-Hydroxy-3-oxopropanoate + H+ + NADH <-> (R)-Glycerate + NAD+ in the cytosol. Tartronate semialdehyde reductase (EC 1.1.1.60), encoded by WP_071656196.1.
- H2O + Melibiose -> D-Galactose + D-Glucose in the cytosol. A-galactosidase (melibiose) (EC 3.2.1.22), encoded by WP_071658250.1.
- ATP + D-Galactose <-> ADP + Alpha-D-Galactose 1-phosphate + H+ in the cytosol. Galactokinase (EC 2.7.1.6), encoded by WP_071655207.1.
- D-Glucuronate <-> D-Fructuronate in the cytosol. Glucuronate isomerase (D-glucuronate) (EC 5.3.1.12), encoded by WP_071658167.1.
- D-Galacturonate <-> D-Tagaturonate in the cytosol. Glucuronate isomerase (D-galacturonate) (EC 5.3.1.12), encoded by WP_071658167.1.
- D-Altronate + NAD+ <-> H+ + NADH + D-Tagaturonate in the cytosol. Tagaturonate reductase (EC 1.1.1.58), no gene assigned.
- H+ + Hydroxypyruvate + NADH -> (R)-Glycerate + NAD+ in the cytosol. Hydroxypyruvate reductase (NADH) (EC 1.1.1.81), encoded by WP_071657274.1 or WP_071658174.1.
- H+ + Hydroxypyruvate + NADPH -> (R)-Glycerate + NADP+ in the cytosol. Hydroxypyruvate reductase (NADPH) (EC 1.1.1.81), encoded by WP_071657274.1.
- Myo-Inositol + NADP+ <-> H+ + NADPH + 2-Inosose in the cytosol. Ketoinositol reductase, encoded by WP_071654696.1 or WP_071658495.1.
- H2O + Lactose -> D-Galactose + D-Glucose in the cytosol. B-galactosidase (EC 3.2.1.23), encoded by WP_079170543.1.
- H2O + Lactose -> D-Galactose + D-Glucose in the periplasm. B-galactosidase (EC 3.2.1.23), encoded by WP_071657361.1.
- H2O + L-Lactaldehyde + NAD+ -> 2 H+ + L-Lactate + NADH in the cytosol. Lactaldehyde dehydrogenase (EC 1.2.1.22), encoded by WP_071658249.1 or WP_079170011.1.
- H+ + L-Lactaldehyde + NADH <-> (S)-Propane-1,2-diol + NAD+ in the cytosol. Lacaldehyde reductase (S-propane-1,2-diol forming) (EC 1.1.1.77), no gene assigned.
- Succinyl-CoA -> (R)-Methylmalonyl-CoA in the cytosol. Methylmalonyl-CoA mutase (EC 5.4.99.2), encoded by WP_071658310.1 or (WP_071656078.1 and WP_071656908.1).
- (R)-Methylmalonyl-CoA <-> (S)-Methylmalonyl-CoA in the cytosol. Methylmalonyl-CoA epimerase (EC 5.1.99.1), encoded by WP_071655708.1 or WP_071656055.1.
- H+ + (S)-Methylmalonyl-CoA -> CO2 + Propanoyl-CoA in the cytosol. Methylmalonyl-CoA decarboxylase (EC 4.1.1.9), no gene assigned.
- 2-Oxobutanoate + CoA -> Formate + Propanoyl-CoA in the cytosol. 2-Oxobutanoate formate lyase (EC 2.3.1.54), encoded by WP_071656883.1 or (WP_071656883.1 and WP_071656884.1).
- Formyl-CoA + Oxalate <-> Formate + Oxalyl-CoA in the cytosol. Formyl-CoA Transferase (EC 2.8.3.16), no gene assigned.
- H+ + Oxalyl-CoA -> CO2 + Formyl-CoA in the cytosol. Oxalyl-CoA decarboxylase (EC 4.1.1.8), no gene assigned.
- H+ + NADPH + O2 + Phenylacetyl-CoA -> H2O + NADP+ + Ring 1,2-epoxyphenylacetyl-CoA in the cytosol. Ring 1,2-phenylacetyl-CoA epoxidase (NADPH), no gene assigned.
- Ring 1,2-epoxyphenylacetyl-CoA <-> 2-oxepin-2(3H)-ylideneacetyl-CoA in the cytosol. Ring 1,2-epoxyphenylacetyl-CoA isomerase (oxepin-CoA forming), encoded by WP_071657507.1.
- 2-oxepin-2(3H)-ylideneacetyl-CoA + 2 H2O + NADP+ -> 3-oxo-5,6-dehydrosuberyl-CoA + 2 H+ + NADPH in the cytosol. Oxepin-CoA hydrolase/ 3-oxo-5,6-dehydrosuberyl-CoA semialdehyde dehydrogenase (NADP+), no gene assigned.
- 3-oxo-5,6-dehydrosuberyl-CoA + CoA -> 2,3-dehydroadipyl-CoA + Acetyl-CoA in the cytosol. 3-oxo-5,6-dehydrosuberyl-CoA thiolase (EC 2.3.1.223), encoded by WP_071657507.1 and WP_071658460.1.
- 2,3-dehydroadipyl-CoA + H2O <-> (3S)-3-Hydroxyadipyl-CoA in the cytosol. 2,3-dehydroadipyl-CoA hydratase (EC 4.2.1.17), encoded by WP_071658459.1.
- (3S)-3-Hydroxyadipyl-CoA + NAD+ <-> H+ + NADH + 3-Oxoadipyl-CoA in the cytosol. 3-hydroxyadipyl-CoA dehydrogenase (NAD+) (EC 1.1.1.35), no gene assigned.
- 2-Phosphoglycolate + H2O -> Glycolate + Phosphate in the cytosol. Phosphoglycolate phosphatase (EC 3.1.3.18), encoded by WP_071656708.1.
- Glycolate + Ubiquinone-8 -> Glyoxylate + Ubiquinol-8 in the cytosol. Glycolate oxidase, encoded by WP_071657944.1 or (WP_071657393.1 and WP_071657394.1 and WP_079170360.1).
- Glycolate + Menaquinone 8 -> Glyoxylate + Menaquinol 8 in the cytosol. Glycolate oxidase, encoded by WP_071657944.1 or (WP_071657393.1 and WP_071657394.1 and WP_079170360.1).
- 2-Demethylmenaquinone 8 + Glycolate -> 2-Demethylmenaquinol 8 + Glyoxylate in the cytosol. Glycolate oxidase, encoded by WP_071657944.1 or (WP_071657393.1 and WP_071657394.1 and WP_079170360.1).
- D-Mannose 1-phosphate <-> D-Mannose 6-phosphate in the cytosol. Phosphomannomutase (EC 5.4.2.8), encoded by WP_071654808.1 or WP_071655398.1 or WP_071657108.1.
- H2O + D-Mannose 6-phosphate -> D-Mannose + Phosphate in the cytosol. Mannose 6-phosphate phosphatase, encoded by WP_071658793.1.
- ATP + D-Mannose -> ADP + H+ + D-Mannose 6-phosphate in the cytosol. Hexokinase (D-mannose:ATP) (EC 2.7.1.7), encoded by WP_071655784.1.
- 2-Deoxy-D-ribose 1-phosphate <-> 2-Deoxy-D-ribose 5-phosphate in the cytosol. Phosphopentomutase 2 (deoxyribose) (EC 5.4.2.7), no gene assigned.
- 2-Deoxy-D-ribose 5-phosphate -> Acetaldehyde + Glyceraldehyde 3-phosphate in the cytosol. Deoxyribose-phosphate aldolase (EC 4.1.2.4), encoded by WP_079170023.1.
- Acetaldehyde + H2O + NAD+ -> Acetate + 2 H+ + NADH in the cytosol. Aldehyde dehydrogenase (acetaldehyde, NAD) (EC 1.2.1.5), encoded by WP_071658249.1 or WP_079170011.1.
- Acetaldehyde + H2O + NADP+ -> Acetate + 2 H+ + NADPH in the cytosol. Aldehyde dehydrogenase (acetaldehyde, NADP) (EC 1.2.1.5), encoded by WP_071658249.1.
- ATP + D-Ribose -> ADP + H+ + Alpha-D-Ribose 5-phosphate in the cytosol. Ribokinase (EC 2.7.1.15), encoded by WP_071658496.1 or WP_079170605.1.
- H2O + Sucrose -> D-Fructose + D-Glucose in the cytosol. Sucrose hydrolyzing enzyme (EC 3.2.1.48), no gene assigned.
- UDPglucose <-> UDPgalactose in the cytosol. UDPglucose 4-epimerase (EC 5.1.3.2), encoded by WP_071655193.1 or WP_071655208.1 or WP_071656704.1 or WP_071656720.1.
- D-Xylose <-> D-Xylulose in the cytosol. Xylose isomerase (EC 5.3.1.5), encoded by WP_071658033.1.
- ATP + D-Xylulose -> ADP + H+ + D-Xylulose 5-phosphate in the cytosol. Xylulokinase (EC 2.7.1.17), encoded by WP_071655058.1 or WP_071657859.1 or WP_071658034.1 or WP_071658317.1.
- Glycerol 3-phosphate + H2O -> Glycerol + Phosphate in the cytosol. Glycerol-3-phosphatase (EC 3.1.3.21), encoded by WP_071655809.1.
- ATP + Glycerol -> ADP + Glycerol 3-phosphate + H+ in the cytosol. Glycerol kinase (EC 2.7.1.30), encoded by WP_071657998.1.

Genes: WP_071657274.1, WP_071655725.1, WP_071658527.1, WP_071658639.1, WP_071656083.1, WP_071658340.1, WP_071656966.1, WP_071656977.1, WP_071658249.1, WP_079170011.1, WP_071657113.1, WP_071656208.1, WP_079170173.1, WP_071654931.1, WP_071658731.1, WP_079169945.1, WP_071655556.1, WP_071655910.1, WP_071656315.1, WP_079170077.1, WP_079170293.1, WP_071658459.1, WP_079170023.1, WP_071655136.1, WP_071656978.1, WP_071655809.1, WP_071656975.1, WP_071655207.1, WP_071658250.1, WP_071657944.1, WP_071657393.1, WP_071657394.1, WP_079170360.1, WP_071657998.1, WP_071658035.1, WP_071658167.1, WP_071655784.1, WP_071654695.1, WP_079170605.1, WP_071656197.1, WP_071658174.1, WP_071654696.1, WP_071658495.1, WP_079170543.1, WP_071657361.1, WP_071657111.1, WP_071657402.1, WP_079170294.1, WP_071655708.1, WP_071656055.1, WP_071658310.1, WP_071656078.1, WP_071656908.1, WP_071658793.1, WP_071656820.1, WP_071658828.1, WP_071656883.1, WP_071656884.1, WP_071657507.1, WP_071658460.1, WP_071656708.1, WP_071658341.1, WP_071654808.1, WP_071655398.1, WP_071657108.1, WP_071658496.1, WP_079170496.1, WP_071656972.1, WP_071656971.1, WP_071656196.1, WP_071655193.1, WP_071655208.1, WP_071656704.1, WP_071656720.1, WP_071658033.1, WP_071655058.1, WP_071657859.1, WP_071658034.1, WP_071658317.1